A KEGG organism pathway
Organism: Peterkaempfera podocarpi (Prokaryotes > Bacteria > Actinomycetota > Peterkaempfera)
The steps and any description are KEGG's general ones. This genome's genes are matched to them by orthology.
Only part of this genome's gene assignments is listed here.

Reaction sequence 1:
1. Pyruvate => (S)-2-Acetolactate. (S)-2-Acetolactate + CO2 <=> 2 Pyruvate (R00226, EC 2.2.1.6). Catalysed by acetolactate synthase I/II/III large subunit: AB0761_13815; acetolactate synthase I/III small subunit: ilvN (AB0761_13810).
2. (S)-2-Acetolactate <=> 3-Hydroxy-3-methyl-2-oxobutanoic acid (R05071, EC 1.1.1.86). Catalysed by ketol-acid reductoisomerase: ilvC (AB0761_13805).
3. 3-Hydroxy-3-methyl-2-oxobutanoic acid => (R)-2,3-Dihydroxy-3-methylbutanoate. (R)-2,3-Dihydroxy-3-methylbutanoate + NADP+ <=> 3-Hydroxy-3-methyl-2-oxobutanoic acid + NADPH + H+ (R04440, EC 1.1.1.86). Catalysed by ketol-acid reductoisomerase: ilvC.
  Alternative to steps 2-3: (S)-2-Acetolactate => (R)-2,3-Dihydroxy-3-methylbutanoate. (R)-2,3-Dihydroxy-3-methylbutanoate + NADP+ <=> (S)-2-Acetolactate + NADPH + H+ (R04439, EC 1.1.1.86). Catalysed by ketol-acid reductoisomerase: ilvC.
4. (R)-2,3-Dihydroxy-3-methylbutanoate => 3-Methyl-2-oxobutanoic acid. (R)-2,3-Dihydroxy-3-methylbutanoate <=> 3-Methyl-2-oxobutanoic acid + H2O (R04441, EC 4.2.1.9). Catalysed by dihydroxy-acid dehydratase: ilvD (AB0761_17360).
5. 3-Methyl-2-oxobutanoic acid <=> L-Valine. L-Valine + 2-Oxoglutarate <=> 3-Methyl-2-oxobutanoic acid + L-Glutamate (R01214, EC 2.6.1.42). Catalysed by branched-chain amino acid aminotransferase: AB0761_13780.
6. New starting compound: 2-Oxobutanoate => (S)-2-Aceto-2-hydroxybutanoate. Pyruvate + 2-Oxobutanoate <=> (S)-2-Aceto-2-hydroxybutanoate + CO2 (R08648, EC 2.2.1.6). Catalysed by acetolactate synthase I/II/III large subunit: AB0761_13815; acetolactate synthase I/III small subunit: ilvN.
7. (S)-2-Aceto-2-hydroxybutanoate <=> (R)-3-Hydroxy-3-methyl-2-oxopentanoate (R05069, EC 1.1.1.86). Catalysed by ketol-acid reductoisomerase: ilvC.
8. (R)-3-Hydroxy-3-methyl-2-oxopentanoate => (R)-2,3-Dihydroxy-3-methylpentanoate. (R)-2,3-Dihydroxy-3-methylpentanoate + NADP+ <=> (R)-3-Hydroxy-3-methyl-2-oxopentanoate + NADPH + H+ (R05068, EC 1.1.1.86). Catalysed by ketol-acid reductoisomerase: ilvC.
9. (R)-2,3-Dihydroxy-3-methylpentanoate => (S)-3-Methyl-2-oxopentanoic acid. (R)-2,3-Dihydroxy-3-methylpentanoate <=> (S)-3-Methyl-2-oxopentanoic acid + H2O (R05070, EC 4.2.1.9). Catalysed by dihydroxy-acid dehydratase: ilvD.
10. (S)-3-Methyl-2-oxopentanoic acid <=> L-Isoleucine. L-Isoleucine + 2-Oxoglutarate <=> (S)-3-Methyl-2-oxopentanoic acid + L-Glutamate (R02199, EC 2.6.1.42). Catalysed by branched-chain amino acid aminotransferase: AB0761_13780.

Reaction sequence 2:
1. 3-Phospho-D-glycerate <=> 3-Phosphonooxypyruvate. 3-Phospho-D-glycerate + NAD+ <=> 3-Phosphonooxypyruvate + NADH + H+ (R01513, EC 1.1.1.95). Catalysed by D-3-phosphoglycerate dehydrogenase / 2-oxoglutarate reductase: serA (AB0761_13800).
2. 3-Phosphonooxypyruvate <=> O-Phospho-L-serine. O-Phospho-L-serine + 2-Oxoglutarate <=> 3-Phosphonooxypyruvate + L-Glutamate (R04173, EC 2.6.1.52). Catalysed by phosphoserine aminotransferase: serC (AB0761_21440).
3. O-Phospho-L-serine => L-Serine. O-Phospho-L-serine + H2O <=> L-Serine + Orthophosphate (R00582, EC 3.1.3.3). Catalysed by phosphoserine phosphatase: serB (AB0761_10895).

Reaction sequence 3 (genes listed for only part of it):
1. Oxaloacetate + Acetyl-CoA => Citrate. Citrate + CoA <=> Acetyl-CoA + H2O + Oxaloacetate (R00351, EC 2.3.3.1). Catalysed by citrate synthase: AB0761_21445.
2. Citrate => Isocitrate. Citrate <=> cis-Aconitate + H2O (R01325, EC 4.2.1.3). Catalysed by aconitate hydratase A / 2-methylisocitrate dehydratase: acnA (AB0761_12075). Then: Isocitrate <=> cis-Aconitate + H2O (R01900, EC 4.2.1.3). Catalysed by aconitate hydratase A / 2-methylisocitrate dehydratase: acnA. Alternatively: Citrate <=> Isocitrate (R01324, EC 4.2.1.3). Catalysed by aconitate hydratase A / 2-methylisocitrate dehydratase: acnA.
3. Isocitrate => 2-Oxoglutarate. Reaction R01899 then R00268 or R00267 or R00709.

Reaction sequence 4 (genes listed for only part of it):
1. L-Glutamate => L-Glutamyl 5-phosphate. ATP + L-Glutamate <=> ADP + L-Glutamyl 5-phosphate (R00239, EC 2.7.2.11). Catalysed by glutamate 5-kinase: proB (AB0761_25445).
2. L-Glutamyl 5-phosphate => L-Glutamate 5-semialdehyde. Reaction R03313.
3. L-Glutamate 5-semialdehyde => (S)-1-Pyrroline-5-carboxylate. L-Glutamate 5-semialdehyde <=> (S)-1-Pyrroline-5-carboxylate + H2O (R03314). Non-enzymatic.
4. (S)-1-Pyrroline-5-carboxylate => L-Proline. L-Proline + NADP+ <=> (S)-1-Pyrroline-5-carboxylate + NADPH + H+ (R01251, EC 1.5.1.2). Catalysed by pyrroline-5-carboxylate reductase: proC (AB0761_17305).

Reaction sequence 5 (genes listed for only part of it):
1. Glycerone phosphate <=> D-Glyceraldehyde 3-phosphate. D-Glyceraldehyde 3-phosphate <=> Glycerone phosphate (R01015, EC 5.3.1.1). Catalysed by triosephosphate isomerase (TIM): tpiA (AB0761_11765).
2. D-Glyceraldehyde 3-phosphate <=> 3-Phospho-D-glyceroyl phosphate. D-Glyceraldehyde 3-phosphate + Orthophosphate + NAD+ <=> 3-Phospho-D-glyceroyl phosphate + NADH + H+ (R01061, EC 1.2.1.12). Catalysed by glyceraldehyde 3-phosphate dehydrogenase (phosphorylating): gap (AB0761_00990), gap (AB0761_11775).
3. 3-Phospho-D-glyceroyl phosphate <=> 3-Phospho-D-glycerate. ATP + 3-Phospho-D-glycerate <=> ADP + 3-Phospho-D-glyceroyl phosphate (R01512, EC 2.7.2.3). Catalysed by phosphoglycerate kinase: pgk (AB0761_11770).
4. 3-Phospho-D-glycerate <=> 2-Phospho-D-glycerate. Reaction R01518.
5. 2-Phospho-D-glycerate <=> Phosphoenolpyruvate. Reaction R00658.
6. Phosphoenolpyruvate => Pyruvate. ATP + Pyruvate <=> ADP + Phosphoenolpyruvate (R00200, EC 2.7.1.40). Catalysed by pyruvate kinase: pyk (AB0761_14090), pyk (AB0761_29320).

Reaction sequence 6 (genes listed for only part of it):
1. Carbamoyl phosphate + L-Ornithine => L-Citrulline. Carbamoyl phosphate + L-Ornithine <=> Orthophosphate + L-Citrulline (R01398, EC 2.1.3.3). Catalysed by ornithine carbamoyltransferase: argF (AB0761_12090).
2. L-Citrulline + L-Aspartate => N-(L-Arginino)succinate. Reaction R01954.
3. N-(L-Arginino)succinate => L-Arginine + Fumarate. N-(L-Arginino)succinate <=> Fumarate + L-Arginine (R01086, EC 4.3.2.1). Catalysed by argininosuccinate lyase: argH (AB0761_08225).

Further reactions:
  (2S,4S)-4-Hydroxy-2,3,4,5-tetrahydrodipicolinate => 2,3,4,5-Tetrahydrodipicolinate. 2,3,4,5-Tetrahydrodipicolinate + NAD+ + H2O <=> (2S,4S)-4-Hydroxy-2,3,4,5-tetrahydrodipicolinate + NADH + H+ (R04198, EC 1.17.1.8). Catalysed by 4-hydroxy-tetrahydrodipicolinate reductase: dapB (AB0761_13025).
  (2S,4S)-4-Hydroxy-2,3,4,5-tetrahydrodipicolinate => 2,3,4,5-Tetrahydrodipicolinate. 2,3,4,5-Tetrahydrodipicolinate + NADP+ + H2O <=> (2S,4S)-4-Hydroxy-2,3,4,5-tetrahydrodipicolinate + NADPH + H+ (R04199, EC 1.17.1.8). Catalysed by 4-hydroxy-tetrahydrodipicolinate reductase: dapB.
  LL-2,6-Diaminoheptanedioate <=> meso-2,6-Diaminoheptanedioate (R02735, EC 5.1.1.7). Catalysed by diaminopimelate epimerase: dapF (AB0761_12695).
  2,3,4,5-Tetrahydrodipicolinate => N-Succinyl-2-L-amino-6-oxoheptanedioate. Succinyl-CoA + 2,3,4,5-Tetrahydrodipicolinate + H2O <=> CoA + N-Succinyl-2-L-amino-6-oxoheptanedioate (R04365, EC 2.3.1.117). Catalysed by 2,3,4,5-tetrahydropyridine-2,6-dicarboxylate N-succinyltransferase: dapD (AB0761_12110).
  N-Succinyl-LL-2,6-diaminoheptanedioate => LL-2,6-Diaminoheptanedioate. N-Succinyl-LL-2,6-diaminoheptanedioate + H2O <=> Succinate + LL-2,6-Diaminoheptanedioate (R02734, EC 3.5.1.18). Catalysed by succinyl-diaminopimelate desuccinylase: dapE (AB0761_15330).
  L-Homoserine => O-Phospho-L-homoserine. ATP + L-Homoserine <=> ADP + O-Phospho-L-homoserine (R01771, EC 2.7.1.39). Catalysed by homoserine kinase: thrB (AB0761_14370).
  L-Homocysteine => L-Methionine. 5-Methyltetrahydrofolate + L-Homocysteine <=> Tetrahydrofolate + L-Methionine (R00946, EC 2.1.1.13). Catalysed by 5-methyltetrahydrofolate--homocysteine methyltransferase: metH (AB0761_08595).
  N-Acetyl-L-glutamate => N-Acetyl-L-glutamate 5-phosphate. ATP + N-Acetyl-L-glutamate <=> ADP + N-Acetyl-L-glutamate 5-phosphate (R02649, EC 2.7.2.8). Catalysed by acetylglutamate kinase: argB (AB0761_08245).
  N-Acetyl-L-glutamate 5-phosphate => N-Acetyl-L-glutamate 5-semialdehyde. N-Acetyl-L-glutamate 5-semialdehyde + Orthophosphate + NADP+ <=> N-Acetyl-L-glutamate 5-phosphate + NADPH + H+ (R03443, EC 1.2.1.38). Catalysed by N-acetyl-gamma-glutamyl-phosphate reductase: argC (AB0761_08255).
  2-Dehydro-3-deoxy-D-arabino-heptonate 7-phosphate => 3-Dehydroquinate. 2-Dehydro-3-deoxy-D-arabino-heptonate 7-phosphate <=> 3-Dehydroquinate + Orthophosphate (R03083, EC 4.2.3.4). Catalysed by 3-dehydroquinate synthase: aroB (AB0761_07795).
  3-Dehydroquinate => 3-Dehydroshikimate. 3-Dehydroquinate <=> 3-Dehydroshikimate + H2O (R03084, EC 4.2.1.10). Catalysed by 3-dehydroquinate dehydratase II: aroQ (AB0761_07790).
  Shikimate 3-phosphate => 5-O-(1-Carboxyvinyl)-3-phosphoshikimate. Phosphoenolpyruvate + Shikimate 3-phosphate <=> Orthophosphate + 5-O-(1-Carboxyvinyl)-3-phosphoshikimate (R03460, EC 2.5.1.19). Catalysed by 3-phosphoshikimate 1-carboxyvinyltransferase: aroA (AB0761_11455).
  5-O-(1-Carboxyvinyl)-3-phosphoshikimate => Chorismate. 5-O-(1-Carboxyvinyl)-3-phosphoshikimate <=> Chorismate + Orthophosphate (R01714, EC 4.2.3.5). Catalysed by chorismate synthase: aroC (AB0761_07805).
  L-Methionine => S-Adenosyl-L-methionine. Orthophosphate + Diphosphate + S-Adenosyl-L-methionine <=> ATP + L-Methionine + H2O (R00177, EC 2.5.1.6). Catalysed by S-adenosylmethionine synthetase: metK (AB0761_07700).
  Indoleglycerol phosphate => L-Tryptophan. L-Serine + Indoleglycerol phosphate <=> L-Tryptophan + D-Glyceraldehyde 3-phosphate + H2O (R02722, EC 4.2.1.20). Catalysed by tryptophan synthase alpha chain: trpA (AB0761_29260).
  D-Erythrose 4-phosphate + D-Fructose 6-phosphate <=> Sedoheptulose 7-phosphate + D-Glyceraldehyde 3-phosphate. Sedoheptulose 7-phosphate + D-Glyceraldehyde 3-phosphate <=> D-Erythrose 4-phosphate + D-Fructose 6-phosphate (R08575, EC 2.2.1.2). Catalysed by transaldolase: tal (AB0761_11700).
  D-Xylulose 5-phosphate <=> D-Ribulose 5-phosphate. D-Ribulose 5-phosphate <=> D-Xylulose 5-phosphate (R01529, EC 5.1.3.1). Catalysed by ribulose-phosphate 3-epimerase: rpe (AB0761_07635).
  O-Phospho-L-homoserine => L-Threonine. O-Phospho-L-homoserine + H2O <=> L-Threonine + Orthophosphate (R01466, EC 4.2.3.1). Catalysed by threonine synthase: thrC (AB0761_14375), thrC (AB0761_21220).
  (R)-2-Methylmalate => 2-Methylmaleate. (R)-2-Methylmalate <=> 2-Methylmaleate + H2O (R03896, EC 4.2.1.35). Catalysed by 3-isopropylmalate/(R)-2-methylmalate dehydratase large subunit: leuC (AB0761_13680); 3-isopropylmalate/(R)-2-methylmalate dehydratase small subunit: leuD (AB0761_13675).
  2-Methylmaleate => D-erythro-3-Methylmalate. 2-Methylmaleate + H2O <=> D-erythro-3-Methylmalate (R03898, EC 4.2.1.35). Catalysed by 3-isopropylmalate/(R)-2-methylmalate dehydratase large subunit: leuC; 3-isopropylmalate/(R)-2-methylmalate dehydratase small subunit: leuD.
  Prephenate => Phenylpyruvate. Prephenate <=> Phenylpyruvate + H2O + CO2 (R01373, EC 4.2.1.51). Catalysed by prephenate dehydratase: pheA (AB0761_18995).
  L-Arogenate => L-Phenylalanine. L-Arogenate <=> L-Phenylalanine + H2O + CO2 (R00691, EC 4.2.1.51). Catalysed by prephenate dehydratase: pheA.
  5-Phospho-alpha-D-ribose 1-diphosphate => 1-(5-Phospho-D-ribosyl)-ATP. 1-(5-Phospho-D-ribosyl)-ATP + Diphosphate <=> ATP + 5-Phospho-alpha-D-ribose 1-diphosphate (R01071, EC 2.4.2.17). Catalysed by ATP phosphoribosyltransferase: hisG (AB0761_07555).
  Phosphoribosyl-AMP => 5-(5-Phospho-D-ribosylaminoformimino)-1-(5-phosphoribosyl)-imidazole-4-carboxamide. Phosphoribosyl-AMP + H2O <=> 5-(5-Phospho-D-ribosylaminoformimino)-1-(5-phosphoribosyl)-imidazole-4-carboxamide (R04037, EC 3.5.4.19). Catalysed by phosphoribosyl-AMP cyclohydrolase: hisI (AB0761_29225).
  N-(5'-Phospho-D-1'-ribulosylformimino)-5-amino-1-(5''-phospho-D-ribosyl)-4-imidazolecarboxamide => D-erythro-1-(Imidazol-4-yl)glycerol 3-phosphate. N-(5'-Phospho-D-1'-ribulosylformimino)-5-amino-1-(5''-phospho-D-ribosyl)-4-imidazolecarboxamide + L-Glutamine <=> D-erythro-1-(Imidazol-4-yl)glycerol 3-phosphate + 1-(5'-Phosphoribosyl)-5-amino-4-imidazolecarboxamide + L-Glutamate (R04558, EC 4.3.2.10). Catalysed by imidazole glycerol-phosphate synthase subunit HisF: hisF (AB0761_29210); imidazole glycerol-phosphate synthase subunit HisH: hisH (AB0761_29195).
  3-Methyl-2-oxobutanoic acid => alpha-Isopropylmalate. alpha-Isopropylmalate + CoA <=> Acetyl-CoA + 3-Methyl-2-oxobutanoic acid + H2O (R01213, EC 2.3.3.13). Catalysed by 2-isopropylmalate synthase: cimA (AB0761_13775), cimA (AB0761_17840).
  alpha-Isopropylmalate => (2R,3S)-3-Isopropylmalate. (2R,3S)-3-Isopropylmalate <=> alpha-Isopropylmalate (R10170, EC 4.2.1.33). Catalysed by 3-isopropylmalate/(R)-2-methylmalate dehydratase large subunit: leuC; 3-isopropylmalate/(R)-2-methylmalate dehydratase small subunit: leuD.
  L-Aspartate => L-Asparagine. ATP + L-Aspartate + L-Glutamine + H2O <=> AMP + Diphosphate + L-Asparagine + L-Glutamate (R00578, EC 6.3.5.4). Catalysed by asparagine synthase (glutamine-hydrolysing): asnB (AB0761_32265).
  L-Glutamine => L-Glutamate. 2 L-Glutamate + NADP+ <=> L-Glutamine + 2-Oxoglutarate + NADPH + H+ (R00114, EC 1.4.1.13). Catalysed by glutamate synthase (NADPH) large chain: gltB (AB0761_29295).
  Glycine <=> L-Serine. 5,10-Methylenetetrahydrofolate + Glycine + H2O <=> Tetrahydrofolate + L-Serine (R00945, EC 2.1.2.1). Catalysed by glycine hydroxymethyltransferase: glyA (AB0761_13970), glyA (AB0761_14325), glyA (AB0761_22680).
  (S)-1-Pyrroline-5-carboxylate => L-Proline. L-Proline + NAD+ <=> (S)-1-Pyrroline-5-carboxylate + NADH + H+ (R01248, EC 1.5.1.2). Catalysed by pyrroline-5-carboxylate reductase: proC.
  L-Histidinol => L-Histidine. L-Histidinol + 2 NAD+ + H2O <=> L-Histidine + 2 NADH + 2 H+ (R01158, EC 1.1.1.23). Catalysed by histidinol dehydrogenase: hisD (AB0761_29175).
  L-Leucine <=> 4-Methyl-2-oxopentanoate. L-Leucine + 2-Oxoglutarate <=> 4-Methyl-2-oxopentanoate + L-Glutamate (R01090, EC 2.6.1.42). Catalysed by branched-chain amino acid aminotransferase: AB0761_13780.

Name of this pathway: Biosynthesis of amino acids - Peterkaempfera podocarpi
KEGG pathway ppod01230
Class: Pathway map

Modules complete in this genome:
  Valine/isoleucine biosynthesis, pyruvate => valine / 2-oxobutanoate => isoleucine (M00019)
  Serine biosynthesis, glycerate-3P => serine (M00020)
  Histidine biosynthesis, PRPP => histidine (M00026)
  Ornithine biosynthesis, glutamate => ornithine (M00028)
  Citrate cycle, first carbon oxidation, oxaloacetate => 2-oxoglutarate (M00010)
  Pentose phosphate pathway, non-oxidative phase, fructose-6P => ribose-5P (M00007)
  Proline biosynthesis, glutamate => proline (M00015)
  Isoleucine biosynthesis, threonine => 2-oxobutanoate => isoleucine (M00570)
  Leucine biosynthesis, 2-oxoisovalerate => 2-oxoisocaproate (M00432)
